A KEGG organism pathway
Organism: Mycolicibacterium gilvum Spyr1 (Prokaryotes > Bacteria > Actinomycetota > Mycolicibacterium)
Genes are placed on KEGG's reference pathway by orthology. The organism may not use every step.

Reactions
- Cholesterol => Cholest-4-en-3-one. Cholesterol + Oxygen <=> Cholest-4-en-3-one + Hydrogen peroxide (R01459, EC 1.1.3.6). Catalysed by cholesterol oxidase: Mspyr1_43230, Mspyr1_38740.
- Cholest-4-en-3-one => Delta4-Dafachronic acid. Cholest-4-en-3-one + 6 Reduced ferredoxin + 6 H+ + 3 Oxygen <=> Delta4-Dafachronic acid + 6 Oxidized ferredoxin + 4 H2O (R11357, EC 1.14.15.29). Catalysed by cholest-4-en-3-one 26-monooxygenase: Mspyr1_09930, Mspyr1_08920, Mspyr1_26180.
- Androstenedione => Androsta-1,4-diene-3,17-dione. Androstenedione + Acceptor <=> Androsta-1,4-diene-3,17-dione + Reduced acceptor (R09884, EC 1.3.99.4). Catalysed by 3-oxosteroid 1-dehydrogenase: Mspyr1_09030, Mspyr1_18350, Mspyr1_39670, Mspyr1_09310.
- Androsta-1,4-diene-3,17-dione => 9alpha-Hydroxyandrosta-1,4-diene-3,17-dione. Androsta-1,4-diene-3,17-dione + 2 Reduced ferredoxin + 2 H+ + Oxygen <=> 9alpha-Hydroxyandrosta-1,4-diene-3,17-dione + 2 Oxidized ferredoxin + H2O (R09860, EC 1.14.15.30). Catalysed by 3-ketosteroid 9alpha-monooxygenase subunit A: Mspyr1_09170, Mspyr1_39660, Mspyr1_09300, Mspyr1_36780, Mspyr1_21920; 3-ketosteroid 9alpha-monooxygenase subunit B: Mspyr1_47050, Mspyr1_18940.
- 3-Hydroxy-9,10-secoandrosta-1,3,5(10)-triene-9,17-dione => 3,4-Dihydroxy-9,10-secoandrosta-1,3,5(10)-triene-9,17-dione. 3-Hydroxy-9,10-secoandrosta-1,3,5(10)-triene-9,17-dione + Reduced FMN + Oxygen <=> 3,4-Dihydroxy-9,10-secoandrosta-1,3,5(10)-triene-9,17-dione + FMN + H2O (R09819, EC 1.14.14.12). Catalysed by 3-hydroxy-9,10-secoandrosta-1,3,5(10)-triene-9,17-dione monooxygenase: Mspyr1_47040, Mspyr1_38600, Mspyr1_39480; 3-hydroxy-9,10-secoandrosta-1,3,5(10)-triene-9,17-dione monooxygenase reductase component: Mspyr1_47010, Mspyr1_39690.
- 3,4-Dihydroxy-9,10-secoandrosta-1,3,5(10)-triene-9,17-dione => 3-Hydroxy-5,9,17-trioxo-4,5:9,10-disecoandrosta-1(10),2-dien-4-oate. 3,4-Dihydroxy-9,10-secoandrosta-1,3,5(10)-triene-9,17-dione + Oxygen <=> 3-Hydroxy-5,9,17-trioxo-4,5:9,10-disecoandrosta-1(10),2-dien-4-oate (R04597, EC 1.13.11.25). Catalysed by 3,4-dihydroxy-9,10-secoandrosta-1,3,5(10)-triene-9,17-dione 4,5-dioxygenase: Mspyr1_47020, Mspyr1_39490.
- 3-Hydroxy-5,9,17-trioxo-4,5:9,10-disecoandrosta-1(10),2-dien-4-oate => 3-[(3aS,4S,7aS)-7a-Methyl-1,5-dioxo-octahydro-1H-inden-4-yl]propanoate. 3-Hydroxy-5,9,17-trioxo-4,5:9,10-disecoandrosta-1(10),2-dien-4-oate + H2O <=> 3-[(3aS,4S,7aS)-7a-Methyl-1,5-dioxo-octahydro-1H-inden-4-yl]propanoate + (2Z,4Z)-2-Hydroxyhexa-2,4-dienoate (R09883, EC 3.7.1.17). Catalysed by 4,5:9,10-diseco-3-hydroxy-5,9,17-trioxoandrosta-1(10),2-diene-4-oate hydrolase: Mspyr1_47030.
- 3-[(3aS,4S,7aS)-7a-Methyl-1,5-dioxo-octahydro-1H-inden-4-yl]propanoate => 3-[(3aS,4S,7aS)-7a-Methyl-1,5-dioxo-octahydro-1H-inden-4-yl]propanoyl-CoA. ATP + 3-[(3aS,4S,7aS)-7a-Methyl-1,5-dioxo-octahydro-1H-inden-4-yl]propanoate + CoA <=> AMP + Diphosphate + 3-[(3aS,4S,7aS)-7a-Methyl-1,5-dioxo-octahydro-1H-inden-4-yl]propanoyl-CoA (R10769, EC 6.2.1.41). Catalysed by HIP---CoA ligase: Mspyr1_19520, Mspyr1_46870.
- Cholest-4-en-3-one => (25R)-3-Oxocholest-4-en-26-oate. Cholest-4-en-3-one + 6 Reduced [2Fe-2S] ferredoxin + 3 Oxygen <=> (25R)-3-Oxocholest-4-en-26-oate + 6 Oxidized [2Fe-2S] ferredoxin + 4 H2O (R11361, EC 1.14.15.28). Catalysed by cholest-4-en-3-one 26-monooxygenase: Mspyr1_09250.
- Cholesterol => Cholest-4-en-3-one. Cholesterol + NAD+ <=> Cholest-4-en-3-one + NADH + H+ (R09920, EC 1.1.1.145, 5.3.3.1). Catalysed by 3beta-hydroxy-Delta5-steroid dehydrogenase / steroid Delta-isomerase: Mspyr1_14990.
- 5alpha-Androstane-3,17-dione => Androstenedione. 5alpha-Androstane-3,17-dione + Acceptor <=> Androstenedione + Reduced acceptor (R01834, EC 1.3.99.5). Catalysed by 3-oxo-5alpha-steroid 4-dehydrogenase: Mspyr1_39640, Mspyr1_39500, Mspyr1_27430.
- 5-Androstene-3,17-dione <=> Androstenedione (R09955, EC 5.3.3.1). Catalysed by steroid Delta-isomerase: Mspyr1_14770, Mspyr1_09780.

Name of this pathway: Steroid degradation - Mycolicibacterium gilvum Spyr1
KEGG pathway msp00984
Class: Metabolism > Xenobiotics biodegradation and metabolism
